One subsystem of AGORA2 Klebsiella pneumoniae subsp pneumoniae WGLW2, a genome-scale metabolic model of Klebsiella pneumoniae subsp pneumoniae WGLW2, version 2.01: 4 reactions and 2 genes.
Reactions are grouped by the subsystem they have in other AGORA2 strains.

1. Coniferyl aldehyde:NADP oxidoreductase
   Coniferaldehyde + H2O + NADP+ <=> Ferulate + 2 H+ + NADPH  (cytoplasm)
   Genes: WP_002910404.1 or HMPREF1306_RS12370

2. Coniferyl aldehyde:NAD oxidoreductase
   Coniferaldehyde + H2O + NAD+ <=> Ferulate + 2 H+ + NADH  (cytoplasm)
   Genes: WP_002910404.1 or HMPREF1306_RS12370

3. sinapoyl aldehyde:NADP oxidoreductase
   H2O + NADP+ + Sinapaldehyde <=> 2 H+ + NADPH + Sinapate  (cytoplasm)
   Genes: WP_002910404.1 or HMPREF1306_RS12370

4. sinapoyl aldehyde:NAD oxidoreductase
   H2O + NAD+ + Sinapaldehyde <=> 2 H+ + NADH + Sinapate  (cytoplasm)
   Genes: WP_002910404.1 or HMPREF1306_RS12370

Genes: WP_002910404.1, HMPREF1306_RS12370

Subsystem: Phenylpropanoid biosynthesis